AGORA2 Escherichia coli 97 0007: genome-scale metabolic model of Escherichia coli 97 0007 (version 2.01)
AGORA2 reconstructs the metabolism of human-associated microbes: drafts from KBase/ModelSEED refined with the DEMETER pipeline (Heinken et al. 2023, PMID 36658342).

The model has 3503 reactions, 3077 metabolites and 1297 genes. Metabolites by compartment: cytosol 1983, extracellular space 547, periplasm 547.

Subsystems (reactions, genes):
- Transport, periplasmatic: 1123, 0
- Exchange/demand reaction: 562, 117
- Glycerophospholipid metabolism: 204, 76
- Drug metabolism: 181, 5
- Fatty acid synthesis: 132, 13
- Nucleotide interconversion: 77, 72
- Arginine and proline metabolism: 42, 74
- Glycolysis/gluconeogenesis: 40, 71
- Reactions with no subsystem: 36, 23
- Pyruvate metabolism: 35, 68
- Cell wall biosynthesis: 35, 36
- Xenobiotics metabolism: 35, 35
- Phenylalanine metabolism: 33, 40
- Fructose and mannose metabolism: 33, 58
- Valine, leucine, and isoleucine metabolism: 31, 34
- Lipopolysaccharide biosynthesis: 30, 34
- Ubiquinone and other terpenoid-quinone biosynthesis: 29, 22
- Pentose phosphate pathway: 29, 45
- Methionine and cysteine metabolism: 29, 41
- Folate metabolism: 27, 31
- Pentose and glucuronate interconversions: 27, 46
- Starch and sucrose metabolism: 27, 28
- Citric acid cycle: 25, 42
- Flavonoid, isoflavonoid, and polyphenol metabolism: 25, 22
- Pyrimidine synthesis: 23, 32
- Glycine, serine, alanine, and threonine metabolism: 22, 42
- Fatty acid oxidation: 21, 23
- Vitamin B12 metabolism: 21, 12
- Lysine metabolism: 21, 21
- NAD metabolism: 20, 25
- Propanoate metabolism: 18, 35
- Tryptophan metabolism: 18, 23
- Aminosugar metabolism: 18, 33
- Peptide metabolism: 18, 10
- Terpenoid backbone biosynthesis: 18, 17
- Histidine metabolism: 17, 24
- Pyrimidine catabolism: 16, 18
- Glyoxylate and dicarboxylate metabolism: 16, 37
- Purine catabolism: 16, 21
- Miscellaneous: 16, 31
- Galactose metabolism: 15, 19
- Vitamin B6 metabolism: 14, 19
- Vitamin B2 metabolism: 14, 21
- Alanine and aspartate metabolism: 14, 21
- CoA synthesis: 13, 18
- Purine synthesis: 13, 17
- Sphingolipid metabolism: 13, 8
- Glutathione metabolism: 12, 23
- Sulfur metabolism: 12, 20
- Thiamine metabolism: 11, 17
- Inositol phosphate metabolism: 11, 10
- Urea cycle: 9, 21
- Biotin metabolism: 9, 15
- Heme synthesis: 9, 10
- Ascorbate and aldarate metabolism: 8, 13
- Butanoate metabolism: 8, 7
- Glutamate metabolism: 8, 19
- Beta-alanine metabolism: 8, 23
- N-glycan degradation: 8, 9
- Nitrogen metabolism: 8, 7
- Tyrosine metabolism: 7, 14
- Bile acid metabolism: 6, 2
- Plant polysaccharide degradation: 6, 5
- Nucleotide sugar metabolism: 6, 11
- Others: 6, 8
- Methane metabolism: 5, 6
- O-glycan degradation: 5, 3
- Unassigned: 5, 9
- Aminobenzoate degradation: 4, 7
- Nucleotide salvage pathway: 4, 6
- Phenylpropanoid biosynthesis: 4, 2
- Cholesterol metabolism: 4, 5
- Squalene and cholesterol synthesis: 4, 7
- Geraniol degradation: 4, 8
- Vitamin A metabolism: 4, 9
- Fluorobenzoate degradation: 3, 1
- Benzoate degradation: 3, 2
- Tetrahydrobiopterin metabolism: 3, 4
- Primary amine metabolism: 3, 4
- Selenoamino acid metabolism: 3, 5
- Fatty acid biosynthesis: 3, 2
- Taurine and hypotaurine metabolism: 3, 7
- ROS detoxification: 3, 11
- Zeatin biosynthesis: 2, 2
- Toluene degradation: 2, 3
- Atrazine degradation: 2, 2
- Oxidative phosphorylation: 2, 3
- Steroid metabolism: 2, 4
- Biosynthesis of siderophore group nonribosomal peptides: 2, 3
- Polyketide sugar unit biosynthesis: 2, 2
- Diterpenoid biosynthesis: 2, 1
- tRNA Charging: 2, 3
- Bile acid synthesis: 2, 7
- Histone phosphorylation: 2, 5
- Limonene and pinene degradation: 2, 2
- Naphthalene degradation: 2, 2
- CoA catabolism: 2, 3
- Isoquinoline alkaloid biosynthesis: 2, 3
- Carbon fixation pathways in prokaryotes: 1, 4
- Glycine, serine and threonine metabolism: 1, 1
- Transport, extracellular: 1, 0
- C5-branched dibasic acid metabolism: 1, 2
- Nicotine degradation: 1, 1
- Heparan sulfate degradation: 1, 2
- Glycosphingolipid metabolism: 1, 2
- Arachidonic acid metabolism: 1, 2
- D-Arginine and D-ornithine metabolism: 1, 2
- Cyanoamino acid metabolism: 1, 2
- Lipoate metabolism: 1, 1
- Carbon fixation in photosynthetic organisms: 1, 1